One subsystem of pcSecKmarx_NG (edkerk/pcSecYeastSpecies), a genome-scale metabolic model of an organism or community that the file does not name: 21501 reactions and 269 genes (part 71 of 104).
The model file names no subsystems; reactions are grouped by the subsystem or pathway that their identifiers have in BiGG, VMH, KEGG or MetaCyc, so a group may be only a fragment of its pathway.

reaction | equation | compartment | EC | gene rule | PMID
KLMA 80063 OG M1 GOG G2 mature GLER COPI uncoating and fission Rer1p Ret2p Cop1p Sec27p Sec21p Bet1p | KLMA 80063 OG M1 GOG G2 mature COPI G1 [cytoplasm] -> KLMA_80063_mature [endoplasmic reticulum] | several | - | - | -
KLMA_80064 Signal peptidase | H2O [cytoplasm] + KLMA 80064 translocate 3 [cytoplasm] -> KLMA_80064 [endoplasmic reticulum] + KLMA_80064_sp [endoplasmic reticulum] | several | - | - | -
KLMA_80064_ERNG_NG_OSTC_complex ER N-glycosylation | Glucose(3)Mannose(9)GlucoseNAc(2)-PP-dolichol [endoplasmic reticulum] + KLMA_80064 [endoplasmic reticulum] -> dolichyl phosphate[endoplasmic reticulum] + KLMA_80064_G3M9 [endoplasmic reticulum] | several | - | - | -
KLMA_80064_export sp to cytosol | KLMA_80064_sp [endoplasmic reticulum] -> KLMA 80064 sp [cytoplasm] | several | - | - | -
KLMA 80064 M9 ERADM sec Sbh1p Sss1p Ssh1p Cdc48p Ubx2p Ufd1p Npl4p complex | 8 Ubiquitin for Transfer [cytoplasm] + KLMA_80064_M9_misf_G5 [endoplasmic reticulum] -> 8 Ubiquitin [cytoplasm] + KLMA 80064 M9 misf G6 [cytoplasm] | several | - | - | -
KLMA 80064 M9 ERAD sec Dsk2p Rad23p Png1p Uba1p complex | KLMA 80064 M9 misf G6 [cytoplasm] -> 2 N-acetyl-alpha-D-glucosamine 1-phosphate [cytoplasm] + 7 D-mannose [endoplasmic reticulum] + KLMA 80064 misfolding [cytoplasm] | several | - | - | -
KLMA 80064 M8 GNG M3GNA4G2S2 mature GLER COPI formation Arf1p Gea1p Gea2p Rer1p Erd2p Cop1p Sec26p Sec27p Sec21p Ret2p Sec28p Ret3p | 2 H2O [cytoplasm] + 2 GTP [cytoplasm] + KLMA 80064 M8 GNG M3GNA4G2S2 mature[Golgi] [Golgi] -> 2 H+ [cytoplasm] + 2 phosphate [cytoplasm] + 2 GDP [cytoplasm] + KLMA 80064 M8 GNG M3GNA4G2S2 mature COPI G1 [cytoplasm] | several | - | - | -
KLMA 80064 M8 GNG M3GNA4G2S2 mature GLER COPI uncoating and fission Rer1p Ret2p Cop1p Sec27p Sec21p Bet1p | KLMA 80064 M8 GNG M3GNA4G2S2 mature COPI G1 [cytoplasm] -> KLMA_80064_mature [endoplasmic reticulum] | several | - | - | -
KLMA_80068_Post_translation_PSTA_sec_BIP_NEFS_complex | 8 ATP [cytoplasm] + 8 H2O [cytoplasm] + KLMA 80068 translocate 3 [cytoplasm] -> 8 H+ [cytoplasm] + 8 ADP [cytoplasm] + 8 phosphate [cytoplasm] + KLMA_80068 [endoplasmic reticulum] | several | - | - | -
KLMA_80068_Survaliancecplx formation of misfoled protein_Yos9p_Hrd1p_Hrd3p | 8 Ubiquitin for Transfer [cytoplasm] + KLMA_80068_misf_G5 [endoplasmic reticulum] -> 8 Ubiquitin [cytoplasm] + KLMA 80068 misf G6 [cytoplasm] | several | - | - | -
KLMA 80068 mature LDSV Arf1p Sec3p Sec5p Sec6p Sec8p Sec10p Sec15p Exo70p Exo84p Sec4p Chc1p Clc1p | H2O [cytoplasm] + GTP [cytoplasm] + KLMA 80068 mature[Golgi] [Golgi] -> H+ [cytoplasm] + phosphate [cytoplasm] + GDP [cytoplasm] + KLMA_80068_folding [cell envelope] | several | - | - | -
r_1405_10_fwd_complex_formation | KLMA_80068_folding [cell envelope] -> r 1405 10 fwd complex [cytoplasm] | several | - | - | -
r_1405_10_rvs_complex_formation | KLMA_80068_folding [cell envelope] -> r 1405 10 rvs complex [cytoplasm] | several | - | - | -
r_1407_10_fwd_complex_formation | KLMA_80068_folding [cell envelope] -> r 1407 10 fwd complex [cytoplasm] | several | - | - | -
r_1407_10_rvs_complex_formation | KLMA_80068_folding [cell envelope] -> r 1407 10 rvs complex [cytoplasm] | several | - | - | -
r_1408_8_fwd_complex_formation | KLMA_80068_folding [cell envelope] -> r 1408 8 fwd complex [cytoplasm] | several | - | - | -
r_1408_8_rvs_complex_formation | KLMA_80068_folding [cell envelope] -> r 1408 8 rvs complex [cytoplasm] | several | - | - | -
r_1409_10_fwd_complex_formation | KLMA_80068_folding [cell envelope] -> r 1409 10 fwd complex [cytoplasm] | several | - | - | -
r_1409_10_rvs_complex_formation | KLMA_80068_folding [cell envelope] -> r 1409 10 rvs complex [cytoplasm] | several | - | - | -
r_1412_8_fwd_complex_formation | KLMA_80068_folding [cell envelope] -> r 1412 8 fwd complex [cytoplasm] | several | - | - | -
r_1412_8_rvs_complex_formation | KLMA_80068_folding [cell envelope] -> r 1412 8 rvs complex [cytoplasm] | several | - | - | -
r_1413_8_fwd_complex_formation | KLMA_80068_folding [cell envelope] -> r 1413 8 fwd complex [cytoplasm] | several | - | - | -
r_1413_8_rvs_complex_formation | KLMA_80068_folding [cell envelope] -> r 1413 8 rvs complex [cytoplasm] | several | - | - | -
r_1416_8_fwd_complex_formation | KLMA_80068_folding [cell envelope] -> r 1416 8 fwd complex [cytoplasm] | several | - | - | -
r_1416_8_rvs_complex_formation | KLMA_80068_folding [cell envelope] -> r 1416 8 rvs complex [cytoplasm] | several | - | - | -
r_1423_11_fwd_complex_formation | KLMA_80068_folding [cell envelope] -> r 1423 11 fwd complex [cytoplasm] | several | - | - | -
r_1423_11_rvs_complex_formation | KLMA_80068_folding [cell envelope] -> r 1423 11 rvs complex [cytoplasm] | several | - | - | -
r_1428_5_fwd_complex_formation | KLMA_80068_folding [cell envelope] -> r 1428 5 fwd complex [cytoplasm] | several | - | - | -
r_1428_5_rvs_complex_formation | KLMA_80068_folding [cell envelope] -> r 1428 5 rvs complex [cytoplasm] | several | - | - | -
r_1429_8_fwd_complex_formation | KLMA_80068_folding [cell envelope] -> r 1429 8 fwd complex [cytoplasm] | several | - | - | -
r_1429_8_rvs_complex_formation | KLMA_80068_folding [cell envelope] -> r 1429 8 rvs complex [cytoplasm] | several | - | - | -
r_1430_10_fwd_complex_formation | KLMA_80068_folding [cell envelope] -> r 1430 10 fwd complex [cytoplasm] | several | - | - | -
r_1430_10_rvs_complex_formation | KLMA_80068_folding [cell envelope] -> r 1430 10 rvs complex [cytoplasm] | several | - | - | -
r_1431_10_fwd_complex_formation | KLMA_80068_folding [cell envelope] -> r 1431 10 fwd complex [cytoplasm] | several | - | - | -
r_1431_10_rvs_complex_formation | KLMA_80068_folding [cell envelope] -> r 1431 10 rvs complex [cytoplasm] | several | - | - | -
r_1433_9_fwd_complex_formation | KLMA_80068_folding [cell envelope] -> r 1433 9 fwd complex [cytoplasm] | several | - | - | -
r_1433_9_rvs_complex_formation | KLMA_80068_folding [cell envelope] -> r 1433 9 rvs complex [cytoplasm] | several | - | - | -
r_1437_9_fwd_complex_formation | KLMA_80068_folding [cell envelope] -> r 1437 9 fwd complex [cytoplasm] | several | - | - | -
r_1437_9_rvs_complex_formation | KLMA_80068_folding [cell envelope] -> r 1437 9 rvs complex [cytoplasm] | several | - | - | -
r_1438_5_fwd_complex_formation | KLMA_80068_folding [cell envelope] -> r 1438 5 fwd complex [cytoplasm] | several | - | - | -
r_1438_5_rvs_complex_formation | KLMA_80068_folding [cell envelope] -> r 1438 5 rvs complex [cytoplasm] | several | - | - | -
r_1439_4_fwd_complex_formation | KLMA_80068_folding [cell envelope] -> r 1439 4 fwd complex [cytoplasm] | several | - | - | -
r_1439_4_rvs_complex_formation | KLMA_80068_folding [cell envelope] -> r 1439 4 rvs complex [cytoplasm] | several | - | - | -
r_1440_4_fwd_complex_formation | KLMA_80068_folding [cell envelope] -> r 1440 4 fwd complex [cytoplasm] | several | - | - | -
r_1440_4_rvs_complex_formation | KLMA_80068_folding [cell envelope] -> r 1440 4 rvs complex [cytoplasm] | several | - | - | -
r_1442_10_fwd_complex_formation | KLMA_80068_folding [cell envelope] -> r 1442 10 fwd complex [cytoplasm] | several | - | - | -
r_1442_10_rvs_complex_formation | KLMA_80068_folding [cell envelope] -> r 1442 10 rvs complex [cytoplasm] | several | - | - | -
r_1450_3_fwd_complex_formation | KLMA_80068_folding [cell envelope] -> r 1450 3 fwd complex [cytoplasm] | several | - | - | -
r_1450_3_rvs_complex_formation | KLMA_80068_folding [cell envelope] -> r 1450 3 rvs complex [cytoplasm] | several | - | - | -
r_1452_26_fwd_complex_formation | KLMA_80068_folding [cell envelope] -> r 1452 26 fwd complex [cytoplasm] | several | - | - | -
r_1452_26_rvs_complex_formation | KLMA_80068_folding [cell envelope] -> r 1452 26 rvs complex [cytoplasm] | several | - | - | -
r_1455_22_fwd_complex_formation | KLMA_80068_folding [cell envelope] -> r 1455 22 fwd complex [cytoplasm] | several | - | - | -
r_1455_22_rvs_complex_formation | KLMA_80068_folding [cell envelope] -> r 1455 22 rvs complex [cytoplasm] | several | - | - | -
r_1460_30_fwd_complex_formation | KLMA_80068_folding [cell envelope] -> r 1460 30 fwd complex [cytoplasm] | several | - | - | -
r_1460_30_rvs_complex_formation | KLMA_80068_folding [cell envelope] -> r 1460 30 rvs complex [cytoplasm] | several | - | - | -
r_1464_31_fwd_complex_formation | KLMA_80068_folding [cell envelope] -> r 1464 31 fwd complex [cytoplasm] | several | - | - | -
r_1464_31_rvs_complex_formation | KLMA_80068_folding [cell envelope] -> r 1464 31 rvs complex [cytoplasm] | several | - | - | -
r_1466_10_fwd_complex_formation | KLMA_80068_folding [cell envelope] -> r 1466 10 fwd complex [cytoplasm] | several | - | - | -
r_1466_10_rvs_complex_formation | KLMA_80068_folding [cell envelope] -> r 1466 10 rvs complex [cytoplasm] | several | - | - | -
r_1467_23_fwd_complex_formation | KLMA_80068_folding [cell envelope] -> r 1467 23 fwd complex [cytoplasm] | several | - | - | -
r_1467_23_rvs_complex_formation | KLMA_80068_folding [cell envelope] -> r 1467 23 rvs complex [cytoplasm] | several | - | - | -
KLMA_80071 Signal peptidase | H2O [cytoplasm] + KLMA 80071 translocate 3 [cytoplasm] -> KLMA_80071 [endoplasmic reticulum] + KLMA_80071_sp [endoplasmic reticulum] | several | - | - | -
KLMA_80071_OG_EROG_Pmt2p_Pmt5p_Pmt1p_Pmt6p_Pmt4p_Pmt3p_complex ER O-glycosylation | 2 dolichyl D-mannosyl phosphate [endoplasmic reticulum] + KLMA_80071 [endoplasmic reticulum] -> 2 dolichyl phosphate[endoplasmic reticulum] + KLMA_80071_OG_M1 [endoplasmic reticulum] | several | - | - | -
KLMA_80071_OG_M1_ERNG_NG_OSTC_complex ER N-glycosylation | 5 Glucose(3)Mannose(9)GlucoseNAc(2)-PP-dolichol [endoplasmic reticulum] + KLMA_80071_OG_M1 [endoplasmic reticulum] -> 5 dolichyl phosphate[endoplasmic reticulum] + KLMA_80071_OG_M1_G3M9 [endoplasmic reticulum] | several | - | - | -
KLMA_80071_export sp to cytosol | KLMA_80071_sp [endoplasmic reticulum] -> KLMA 80071 sp [cytoplasm] | several | - | - | -
KLMA_80071_OG_M1_M9_Survaliancecplx formation of misfoled protein_Yos9p_Hrd1p_Hrd3p | 8 Ubiquitin for Transfer [cytoplasm] + KLMA_80071_OG_M1_M9_misf_G5 [endoplasmic reticulum] -> 8 Ubiquitin [cytoplasm] + KLMA 80071 OG M1 M9 misf G6 [cytoplasm] | several | - | - | -
KLMA 80071 OG M1 M9 ERAD sec Dsk2p Rad23p Png1p Uba1p complex | KLMA 80071 OG M1 M9 misf G6 [cytoplasm] -> 10 N-acetyl-alpha-D-glucosamine 1-phosphate [cytoplasm] + 37 D-mannose [endoplasmic reticulum] + KLMA 80071 misfolding [cytoplasm] | several | - | - | -
KLMA 80071 OG M1 M8 GNG M3GNA4G2S2 GOG G2 mature LDSV Arf1p Sec3p Sec5p Sec6p Sec8p Sec10p Sec15p Exo70p Exo84p Sec4p Chc1p Clc1p | H2O [cytoplasm] + GTP [cytoplasm] + KLMA 80071 OG M1 M8 GNG M3GNA4G2S2 GOG G2 mature[Golgi] [Golgi] -> H+ [cytoplasm] + phosphate [cytoplasm] + GDP [cytoplasm] + KLMA_80071_folding [cell envelope] | several | - | - | -
r_1415_8_fwd_complex_formation | KLMA_80071_folding [cell envelope] -> r 1415 8 fwd complex [cytoplasm] | several | - | - | -
r_1415_8_rvs_complex_formation | KLMA_80071_folding [cell envelope] -> r 1415 8 rvs complex [cytoplasm] | several | - | - | -
r_1425_5_fwd_complex_formation | KLMA_80071_folding [cell envelope] -> r 1425 5 fwd complex [cytoplasm] | several | - | - | -
r_1425_5_rvs_complex_formation | KLMA_80071_folding [cell envelope] -> r 1425 5 rvs complex [cytoplasm] | several | - | - | -
r_1435_8_fwd_complex_formation | KLMA_80071_folding [cell envelope] -> r 1435 8 fwd complex [cytoplasm] | several | - | - | -
r_1435_8_rvs_complex_formation | KLMA_80071_folding [cell envelope] -> r 1435 8 rvs complex [cytoplasm] | several | - | - | -
r_1436_8_fwd_complex_formation | KLMA_80071_folding [cell envelope] -> r 1436 8 fwd complex [cytoplasm] | several | - | - | -
r_1436_8_rvs_complex_formation | KLMA_80071_folding [cell envelope] -> r 1436 8 rvs complex [cytoplasm] | several | - | - | -
r_1441_8_fwd_complex_formation | KLMA_80071_folding [cell envelope] -> r 1441 8 fwd complex [cytoplasm] | several | - | - | -
r_1441_8_rvs_complex_formation | KLMA_80071_folding [cell envelope] -> r 1441 8 rvs complex [cytoplasm] | several | - | - | -
r_1452_5_fwd_complex_formation | KLMA_80071_folding [cell envelope] -> r 1452 5 fwd complex [cytoplasm] | several | - | - | -
r_1452_5_rvs_complex_formation | KLMA_80071_folding [cell envelope] -> r 1452 5 rvs complex [cytoplasm] | several | - | - | -
r_1453_8_fwd_complex_formation | KLMA_80071_folding [cell envelope] -> r 1453 8 fwd complex [cytoplasm] | several | - | - | -
r_1453_8_rvs_complex_formation | KLMA_80071_folding [cell envelope] -> r 1453 8 rvs complex [cytoplasm] | several | - | - | -
r_1455_4_fwd_complex_formation | KLMA_80071_folding [cell envelope] -> r 1455 4 fwd complex [cytoplasm] | several | - | - | -
r_1455_4_rvs_complex_formation | KLMA_80071_folding [cell envelope] -> r 1455 4 rvs complex [cytoplasm] | several | - | - | -
r_1457_4_fwd_complex_formation | KLMA_80071_folding [cell envelope] -> r 1457 4 fwd complex [cytoplasm] | several | - | - | -
r_1457_4_rvs_complex_formation | KLMA_80071_folding [cell envelope] -> r 1457 4 rvs complex [cytoplasm] | several | - | - | -
r_1458_8_fwd_complex_formation | KLMA_80071_folding [cell envelope] -> r 1458 8 fwd complex [cytoplasm] | several | - | - | -
r_1458_8_rvs_complex_formation | KLMA_80071_folding [cell envelope] -> r 1458 8 rvs complex [cytoplasm] | several | - | - | -
r_1459_8_fwd_complex_formation | KLMA_80071_folding [cell envelope] -> r 1459 8 fwd complex [cytoplasm] | several | - | - | -
r_1459_8_rvs_complex_formation | KLMA_80071_folding [cell envelope] -> r 1459 8 rvs complex [cytoplasm] | several | - | - | -
r_1460_9_fwd_complex_formation | KLMA_80071_folding [cell envelope] -> r 1460 9 fwd complex [cytoplasm] | several | - | - | -
r_1460_9_rvs_complex_formation | KLMA_80071_folding [cell envelope] -> r 1460 9 rvs complex [cytoplasm] | several | - | - | -
r_1464_9_fwd_complex_formation | KLMA_80071_folding [cell envelope] -> r 1464 9 fwd complex [cytoplasm] | several | - | - | -
r_1464_9_rvs_complex_formation | KLMA_80071_folding [cell envelope] -> r 1464 9 rvs complex [cytoplasm] | several | - | - | -
r_1465_8_fwd_complex_formation | KLMA_80071_folding [cell envelope] -> r 1465 8 fwd complex [cytoplasm] | several | - | - | -
r_1465_8_rvs_complex_formation | KLMA_80071_folding [cell envelope] -> r 1465 8 rvs complex [cytoplasm] | several | - | - | -
r_1467_5_fwd_complex_formation | KLMA_80071_folding [cell envelope] -> r 1467 5 fwd complex [cytoplasm] | several | - | - | -
r_1467_5_rvs_complex_formation | KLMA_80071_folding [cell envelope] -> r 1467 5 rvs complex [cytoplasm] | several | - | - | -
r_1468_8_fwd_complex_formation | KLMA_80071_folding [cell envelope] -> r 1468 8 fwd complex [cytoplasm] | several | - | - | -
r_1468_8_rvs_complex_formation | KLMA_80071_folding [cell envelope] -> r 1468 8 rvs complex [cytoplasm] | several | - | - | -
r_1469_8_fwd_complex_formation | KLMA_80071_folding [cell envelope] -> r 1469 8 fwd complex [cytoplasm] | several | - | - | -
r_1469_8_rvs_complex_formation | KLMA_80071_folding [cell envelope] -> r 1469 8 rvs complex [cytoplasm] | several | - | - | -
r_1471_8_fwd_complex_formation | KLMA_80071_folding [cell envelope] -> r 1471 8 fwd complex [cytoplasm] | several | - | - | -
r_1471_8_rvs_complex_formation | KLMA_80071_folding [cell envelope] -> r 1471 8 rvs complex [cytoplasm] | several | - | - | -
r_1472_8_fwd_complex_formation | KLMA_80071_folding [cell envelope] -> r 1472 8 fwd complex [cytoplasm] | several | - | - | -
r_1472_8_rvs_complex_formation | KLMA_80071_folding [cell envelope] -> r 1472 8 rvs complex [cytoplasm] | several | - | - | -
r_1473_8_fwd_complex_formation | KLMA_80071_folding [cell envelope] -> r 1473 8 fwd complex [cytoplasm] | several | - | - | -
r_1473_8_rvs_complex_formation | KLMA_80071_folding [cell envelope] -> r 1473 8 rvs complex [cytoplasm] | several | - | - | -
r_1474_8_fwd_complex_formation | KLMA_80071_folding [cell envelope] -> r 1474 8 fwd complex [cytoplasm] | several | - | - | -
r_1474_8_rvs_complex_formation | KLMA_80071_folding [cell envelope] -> r 1474 8 rvs complex [cytoplasm] | several | - | - | -
r_1475_8_fwd_complex_formation | KLMA_80071_folding [cell envelope] -> r 1475 8 fwd complex [cytoplasm] | several | - | - | -
r_1475_8_rvs_complex_formation | KLMA_80071_folding [cell envelope] -> r 1475 8 rvs complex [cytoplasm] | several | - | - | -
r_1478_7_fwd_complex_formation | KLMA_80071_folding [cell envelope] -> r 1478 7 fwd complex [cytoplasm] | several | - | - | -
r_1478_7_rvs_complex_formation | KLMA_80071_folding [cell envelope] -> r 1478 7 rvs complex [cytoplasm] | several | - | - | -
r_1479_8_fwd_complex_formation | KLMA_80071_folding [cell envelope] -> r 1479 8 fwd complex [cytoplasm] | several | - | - | -
r_1479_8_rvs_complex_formation | KLMA_80071_folding [cell envelope] -> r 1479 8 rvs complex [cytoplasm] | several | - | - | -
r_1487_1_fwd_complex_formation | KLMA_80071_folding [cell envelope] -> r 1487 1 fwd complex [cytoplasm] | several | - | - | -
r_1487_1_rvs_complex_formation | KLMA_80071_folding [cell envelope] -> r 1487 1 rvs complex [cytoplasm] | several | - | - | -
KLMA_80074 Signal peptidase | H2O [cytoplasm] + KLMA 80074 translocate 3 [cytoplasm] -> KLMA_80074 [endoplasmic reticulum] + KLMA_80074_sp [endoplasmic reticulum] | several | - | - | -
KLMA_80074_ERNG_NG_OSTC_complex ER N-glycosylation | 3 Glucose(3)Mannose(9)GlucoseNAc(2)-PP-dolichol [endoplasmic reticulum] + KLMA_80074 [endoplasmic reticulum] -> 3 dolichyl phosphate[endoplasmic reticulum] + KLMA_80074_G3M9 [endoplasmic reticulum] | several | - | - | -
KLMA_80074_export sp to cytosol | KLMA_80074_sp [endoplasmic reticulum] -> KLMA 80074 sp [cytoplasm] | several | - | - | -
KLMA_80074_M9_Survaliancecplx formation of misfoled protein_Yos9p_Hrd1p_Hrd3p | 8 Ubiquitin for Transfer [cytoplasm] + KLMA_80074_M9_misf_G5 [endoplasmic reticulum] -> 8 Ubiquitin [cytoplasm] + KLMA 80074 M9 misf G6 [cytoplasm] | several | - | - | -
KLMA 80074 M9 ERAD sec Dsk2p Rad23p Png1p Uba1p complex | KLMA 80074 M9 misf G6 [cytoplasm] -> 6 N-acetyl-alpha-D-glucosamine 1-phosphate [cytoplasm] + 21 D-mannose [endoplasmic reticulum] + KLMA 80074 misfolding [cytoplasm] | several | - | - | -
KLMA 80074 M8 GNG M3GNA4G2S2 mature LDSV Arf1p Sec3p Sec5p Sec6p Sec8p Sec10p Sec15p Exo70p Exo84p Sec4p Chc1p Clc1p | H2O [cytoplasm] + GTP [cytoplasm] + KLMA 80074 M8 GNG M3GNA4G2S2 mature[Golgi] [Golgi] -> H+ [cytoplasm] + phosphate [cytoplasm] + GDP [cytoplasm] + KLMA_80074_folding [cell envelope] | several | - | - | -
r_1310_9_fwd_complex_formation | KLMA_80074_folding [cell envelope] -> r 1310 9 fwd complex [cytoplasm] | several | - | - | -
r_1310_9_rvs_complex_formation | KLMA_80074_folding [cell envelope] -> r 1310 9 rvs complex [cytoplasm] | several | - | - | -
r_1360_9_fwd_complex_formation | KLMA_80074_folding [cell envelope] -> r 1360 9 fwd complex [cytoplasm] | several | - | - | -
r_1360_9_rvs_complex_formation | KLMA_80074_folding [cell envelope] -> r 1360 9 rvs complex [cytoplasm] | several | - | - | -
r_1478_21_fwd_complex_formation | KLMA_80074_folding [cell envelope] -> r 1478 21 fwd complex [cytoplasm] | several | - | - | -
r_1478_21_rvs_complex_formation | KLMA_80074_folding [cell envelope] -> r 1478 21 rvs complex [cytoplasm] | several | - | - | -
KLMA_80101_Post_translation_PSTA_sec_BIP_NEFS_complex | 14 ATP [cytoplasm] + 14 H2O [cytoplasm] + KLMA 80101 translocate 3 [cytoplasm] -> 14 H+ [cytoplasm] + 14 ADP [cytoplasm] + 14 phosphate [cytoplasm] + KLMA_80101 [endoplasmic reticulum] | several | - | - | -
KLMA_80101_Survaliancecplx formation of misfoled protein_Yos9p_Hrd1p_Hrd3p | 8 Ubiquitin for Transfer [cytoplasm] + KLMA_80101_misf_G5 [endoplasmic reticulum] -> 8 Ubiquitin [cytoplasm] + KLMA 80101 misf G6 [cytoplasm] | several | - | - | -
KLMA 80101 mature LDSV Arf1p Sec3p Sec5p Sec6p Sec8p Sec10p Sec15p Exo70p Exo84p Sec4p Chc1p Clc1p | H2O [cytoplasm] + GTP [cytoplasm] + KLMA 80101 mature[Golgi] [Golgi] -> H+ [cytoplasm] + phosphate [cytoplasm] + GDP [cytoplasm] + KLMA_80101_folding [cell envelope] | several | - | - | -
r_1321_25_fwd_complex_formation | KLMA_80101_folding [cell envelope] -> r 1321 25 fwd complex [cytoplasm] | several | - | - | -
r_1321_25_rvs_complex_formation | KLMA_80101_folding [cell envelope] -> r 1321 25 rvs complex [cytoplasm] | several | - | - | -
r_1323_25_fwd_complex_formation | KLMA_80101_folding [cell envelope] -> r 1323 25 fwd complex [cytoplasm] | several | - | - | -
r_1323_25_rvs_complex_formation | KLMA_80101_folding [cell envelope] -> r 1323 25 rvs complex [cytoplasm] | several | - | - | -
r_1324_25_fwd_complex_formation | KLMA_80101_folding [cell envelope] -> r 1324 25 fwd complex [cytoplasm] | several | - | - | -
r_1324_25_rvs_complex_formation | KLMA_80101_folding [cell envelope] -> r 1324 25 rvs complex [cytoplasm] | several | - | - | -
r_1326_15_fwd_complex_formation | KLMA_80101_folding [cell envelope] -> r 1326 15 fwd complex [cytoplasm] | several | - | - | -
r_1326_15_rvs_complex_formation | KLMA_80101_folding [cell envelope] -> r 1326 15 rvs complex [cytoplasm] | several | - | - | -
r_1331_25_fwd_complex_formation | KLMA_80101_folding [cell envelope] -> r 1331 25 fwd complex [cytoplasm] | several | - | - | -
r_1331_25_rvs_complex_formation | KLMA_80101_folding [cell envelope] -> r 1331 25 rvs complex [cytoplasm] | several | - | - | -
r_1334_25_fwd_complex_formation | KLMA_80101_folding [cell envelope] -> r 1334 25 fwd complex [cytoplasm] | several | - | - | -
r_1334_25_rvs_complex_formation | KLMA_80101_folding [cell envelope] -> r 1334 25 rvs complex [cytoplasm] | several | - | - | -
r_1335_25_fwd_complex_formation | KLMA_80101_folding [cell envelope] -> r 1335 25 fwd complex [cytoplasm] | several | - | - | -
r_1335_25_rvs_complex_formation | KLMA_80101_folding [cell envelope] -> r 1335 25 rvs complex [cytoplasm] | several | - | - | -
r_1336_25_fwd_complex_formation | KLMA_80101_folding [cell envelope] -> r 1336 25 fwd complex [cytoplasm] | several | - | - | -
r_1336_25_rvs_complex_formation | KLMA_80101_folding [cell envelope] -> r 1336 25 rvs complex [cytoplasm] | several | - | - | -
r_1337_25_fwd_complex_formation | KLMA_80101_folding [cell envelope] -> r 1337 25 fwd complex [cytoplasm] | several | - | - | -
r_1337_25_rvs_complex_formation | KLMA_80101_folding [cell envelope] -> r 1337 25 rvs complex [cytoplasm] | several | - | - | -
r_1338_25_fwd_complex_formation | KLMA_80101_folding [cell envelope] -> r 1338 25 fwd complex [cytoplasm] | several | - | - | -
r_1338_25_rvs_complex_formation | KLMA_80101_folding [cell envelope] -> r 1338 25 rvs complex [cytoplasm] | several | - | - | -
r_1339_25_fwd_complex_formation | KLMA_80101_folding [cell envelope] -> r 1339 25 fwd complex [cytoplasm] | several | - | - | -
r_1339_25_rvs_complex_formation | KLMA_80101_folding [cell envelope] -> r 1339 25 rvs complex [cytoplasm] | several | - | - | -
r_1343_25_fwd_complex_formation | KLMA_80101_folding [cell envelope] -> r 1343 25 fwd complex [cytoplasm] | several | - | - | -
r_1343_25_rvs_complex_formation | KLMA_80101_folding [cell envelope] -> r 1343 25 rvs complex [cytoplasm] | several | - | - | -
r_1344_25_fwd_complex_formation | KLMA_80101_folding [cell envelope] -> r 1344 25 fwd complex [cytoplasm] | several | - | - | -
r_1344_25_rvs_complex_formation | KLMA_80101_folding [cell envelope] -> r 1344 25 rvs complex [cytoplasm] | several | - | - | -
r_1350_25_fwd_complex_formation | KLMA_80101_folding [cell envelope] -> r 1350 25 fwd complex [cytoplasm] | several | - | - | -
r_1350_25_rvs_complex_formation | KLMA_80101_folding [cell envelope] -> r 1350 25 rvs complex [cytoplasm] | several | - | - | -
r_1355_25_fwd_complex_formation | KLMA_80101_folding [cell envelope] -> r 1355 25 fwd complex [cytoplasm] | several | - | - | -
r_1355_25_rvs_complex_formation | KLMA_80101_folding [cell envelope] -> r 1355 25 rvs complex [cytoplasm] | several | - | - | -
r_1380_23_fwd_complex_formation | KLMA_80101_folding [cell envelope] -> r 1380 23 fwd complex [cytoplasm] | several | - | - | -
r_1380_23_rvs_complex_formation | KLMA_80101_folding [cell envelope] -> r 1380 23 rvs complex [cytoplasm] | several | - | - | -
r_1381_23_fwd_complex_formation | KLMA_80101_folding [cell envelope] -> r 1381 23 fwd complex [cytoplasm] | several | - | - | -
r_1381_23_rvs_complex_formation | KLMA_80101_folding [cell envelope] -> r 1381 23 rvs complex [cytoplasm] | several | - | - | -
r_1382_26_fwd_complex_formation | KLMA_80101_folding [cell envelope] -> r 1382 26 fwd complex [cytoplasm] | several | - | - | -
r_1382_26_rvs_complex_formation | KLMA_80101_folding [cell envelope] -> r 1382 26 rvs complex [cytoplasm] | several | - | - | -
r_1390_25_fwd_complex_formation | KLMA_80101_folding [cell envelope] -> r 1390 25 fwd complex [cytoplasm] | several | - | - | -
r_1390_25_rvs_complex_formation | KLMA_80101_folding [cell envelope] -> r 1390 25 rvs complex [cytoplasm] | several | - | - | -
r_1392_16_fwd_complex_formation | KLMA_80101_folding [cell envelope] -> r 1392 16 fwd complex [cytoplasm] | several | - | - | -
r_1392_16_rvs_complex_formation | KLMA_80101_folding [cell envelope] -> r 1392 16 rvs complex [cytoplasm] | several | - | - | -
r_1395_15_fwd_complex_formation | KLMA_80101_folding [cell envelope] -> r 1395 15 fwd complex [cytoplasm] | several | - | - | -
r_1395_15_rvs_complex_formation | KLMA_80101_folding [cell envelope] -> r 1395 15 rvs complex [cytoplasm] | several | - | - | -
r_1398_25_fwd_complex_formation | KLMA_80101_folding [cell envelope] -> r 1398 25 fwd complex [cytoplasm] | several | - | - | -
r_1398_25_rvs_complex_formation | KLMA_80101_folding [cell envelope] -> r 1398 25 rvs complex [cytoplasm] | several | - | - | -
r_1562_27_fwd_complex_formation | KLMA_80101_folding [cell envelope] -> r 1562 27 fwd complex [cytoplasm] | several | - | - | -
r_1562_27_rvs_complex_formation | KLMA_80101_folding [cell envelope] -> r 1562 27 rvs complex [cytoplasm] | several | - | - | -
r_1568_27_fwd_complex_formation | KLMA_80101_folding [cell envelope] -> r 1568 27 fwd complex [cytoplasm] | several | - | - | -
r_1568_27_rvs_complex_formation | KLMA_80101_folding [cell envelope] -> r 1568 27 rvs complex [cytoplasm] | several | - | - | -
r_1569_27_fwd_complex_formation | KLMA_80101_folding [cell envelope] -> r 1569 27 fwd complex [cytoplasm] | several | - | - | -
r_1569_27_rvs_complex_formation | KLMA_80101_folding [cell envelope] -> r 1569 27 rvs complex [cytoplasm] | several | - | - | -
KLMA_80106 Signal peptidase | H2O [cytoplasm] + KLMA 80106 translocate 3 [cytoplasm] -> KLMA_80106 [endoplasmic reticulum] + KLMA_80106_sp [endoplasmic reticulum] | several | - | - | -
KLMA_80106_ERNG_NG_OSTC_complex ER N-glycosylation | 2 Glucose(3)Mannose(9)GlucoseNAc(2)-PP-dolichol [endoplasmic reticulum] + KLMA_80106 [endoplasmic reticulum] -> 2 dolichyl phosphate[endoplasmic reticulum] + KLMA_80106_G3M9 [endoplasmic reticulum] | several | - | - | -
KLMA_80106_export sp to cytosol | KLMA_80106_sp [endoplasmic reticulum] -> KLMA 80106 sp [cytoplasm] | several | - | - | -
KLMA_80106_M9_Survaliancecplx formation of misfoled protein_Yos9p_Hrd1p_Hrd3p | 8 Ubiquitin for Transfer [cytoplasm] + KLMA_80106_M9_misf_G5 [endoplasmic reticulum] -> 8 Ubiquitin [cytoplasm] + KLMA 80106 M9 misf G6 [cytoplasm] | several | - | - | -
KLMA 80106 M9 ERAD sec Dsk2p Rad23p Png1p Uba1p complex | KLMA 80106 M9 misf G6 [cytoplasm] -> 4 N-acetyl-alpha-D-glucosamine 1-phosphate [cytoplasm] + 14 D-mannose [endoplasmic reticulum] + KLMA 80106 misfolding [cytoplasm] | several | - | - | -
KLMA 80106 M8 GNG M3GNA4G2S2 mature LDSV Arf1p Sec3p Sec5p Sec6p Sec8p Sec10p Sec15p Exo70p Exo84p Sec4p Chc1p Clc1p | H2O [cytoplasm] + GTP [cytoplasm] + KLMA 80106 M8 GNG M3GNA4G2S2 mature[Golgi] [Golgi] -> H+ [cytoplasm] + phosphate [cytoplasm] + GDP [cytoplasm] + KLMA_80106_folding [cell envelope] | several | - | - | -
r_1405_3_fwd_complex_formation | KLMA_80106_folding [cell envelope] -> r 1405 3 fwd complex [cytoplasm] | several | - | - | -
r_1405_3_rvs_complex_formation | KLMA_80106_folding [cell envelope] -> r 1405 3 rvs complex [cytoplasm] | several | - | - | -
r_1407_3_fwd_complex_formation | KLMA_80106_folding [cell envelope] -> r 1407 3 fwd complex [cytoplasm] | several | - | - | -
r_1407_3_rvs_complex_formation | KLMA_80106_folding [cell envelope] -> r 1407 3 rvs complex [cytoplasm] | several | - | - | -
r_1409_3_fwd_complex_formation | KLMA_80106_folding [cell envelope] -> r 1409 3 fwd complex [cytoplasm] | several | - | - | -
r_1409_3_rvs_complex_formation | KLMA_80106_folding [cell envelope] -> r 1409 3 rvs complex [cytoplasm] | several | - | - | -
r_1418_4_fwd_complex_formation | KLMA_80106_folding [cell envelope] -> r 1418 4 fwd complex [cytoplasm] | several | - | - | -
r_1418_4_rvs_complex_formation | KLMA_80106_folding [cell envelope] -> r 1418 4 rvs complex [cytoplasm] | several | - | - | -
r_1419_3_fwd_complex_formation | KLMA_80106_folding [cell envelope] -> r 1419 3 fwd complex [cytoplasm] | several | - | - | -
r_1419_3_rvs_complex_formation | KLMA_80106_folding [cell envelope] -> r 1419 3 rvs complex [cytoplasm] | several | - | - | -
r_1424_4_fwd_complex_formation | KLMA_80106_folding [cell envelope] -> r 1424 4 fwd complex [cytoplasm] | several | - | - | -
r_1424_4_rvs_complex_formation | KLMA_80106_folding [cell envelope] -> r 1424 4 rvs complex [cytoplasm] | several | - | - | -
r_1425_11_fwd_complex_formation | KLMA_80106_folding [cell envelope] -> r 1425 11 fwd complex [cytoplasm] | several | - | - | -
r_1425_11_rvs_complex_formation | KLMA_80106_folding [cell envelope] -> r 1425 11 rvs complex [cytoplasm] | several | - | - | -
r_1430_3_fwd_complex_formation | KLMA_80106_folding [cell envelope] -> r 1430 3 fwd complex [cytoplasm] | several | - | - | -
r_1430_3_rvs_complex_formation | KLMA_80106_folding [cell envelope] -> r 1430 3 rvs complex [cytoplasm] | several | - | - | -
r_1431_3_fwd_complex_formation | KLMA_80106_folding [cell envelope] -> r 1431 3 fwd complex [cytoplasm] | several | - | - | -
r_1431_3_rvs_complex_formation | KLMA_80106_folding [cell envelope] -> r 1431 3 rvs complex [cytoplasm] | several | - | - | -
r_1442_3_fwd_complex_formation | KLMA_80106_folding [cell envelope] -> r 1442 3 fwd complex [cytoplasm] | several | - | - | -
r_1442_3_rvs_complex_formation | KLMA_80106_folding [cell envelope] -> r 1442 3 rvs complex [cytoplasm] | several | - | - | -
r_1448_2_fwd_complex_formation | KLMA_80106_folding [cell envelope] -> r 1448 2 fwd complex [cytoplasm] | several | - | - | -
r_1448_2_rvs_complex_formation | KLMA_80106_folding [cell envelope] -> r 1448 2 rvs complex [cytoplasm] | several | - | - | -
r_1449_2_fwd_complex_formation | KLMA_80106_folding [cell envelope] -> r 1449 2 fwd complex [cytoplasm] | several | - | - | -
r_1449_2_rvs_complex_formation | KLMA_80106_folding [cell envelope] -> r 1449 2 rvs complex [cytoplasm] | several | - | - | -
r_1457_10_fwd_complex_formation | KLMA_80106_folding [cell envelope] -> r 1457 10 fwd complex [cytoplasm] | several | - | - | -
r_1457_10_rvs_complex_formation | KLMA_80106_folding [cell envelope] -> r 1457 10 rvs complex [cytoplasm] | several | - | - | -
r_1480_3_fwd_complex_formation | KLMA_80106_folding [cell envelope] -> r 1480 3 fwd complex [cytoplasm] | several | - | - | -
r_1480_3_rvs_complex_formation | KLMA_80106_folding [cell envelope] -> r 1480 3 rvs complex [cytoplasm] | several | - | - | -
r_1495_3_fwd_complex_formation | KLMA_80106_folding [cell envelope] -> r 1495 3 fwd complex [cytoplasm] | several | - | - | -
r_1495_3_rvs_complex_formation | KLMA_80106_folding [cell envelope] -> r 1495 3 rvs complex [cytoplasm] | several | - | - | -
r_1496_3_fwd_complex_formation | KLMA_80106_folding [cell envelope] -> r 1496 3 fwd complex [cytoplasm] | several | - | - | -
r_1496_3_rvs_complex_formation | KLMA_80106_folding [cell envelope] -> r 1496 3 rvs complex [cytoplasm] | several | - | - | -
KLMA_80122 Signal peptidase | H2O [cytoplasm] + KLMA 80122 translocate 3 [cytoplasm] -> KLMA_80122 [endoplasmic reticulum] + KLMA_80122_sp [endoplasmic reticulum] | several | - | - | -
KLMA_80122_export sp to cytosol | KLMA_80122_sp [endoplasmic reticulum] -> KLMA 80122 sp [cytoplasm] | several | - | - | -
KLMA_80122_GPI_G6_OG_M1_M9_Survaliancecplx formation of misfoled protein_Yos9p_Hrd1p_Hrd3p | 8 Ubiquitin for Transfer [cytoplasm] + KLMA_80122_GPI_G6_OG_M1_M9_misf_G5 [endoplasmic reticulum] -> 8 Ubiquitin [cytoplasm] + KLMA 80122 GPI G6 OG M1 M9 misf G6 [cytoplasm] | several | - | - | -
KLMA 80122 GPI G6 OG M1 M9 ERAD sec Dsk2p Rad23p Png1p Uba1p complex | KLMA 80122 GPI G6 OG M1 M9 misf G6 [cytoplasm] -> 2 N-acetyl-alpha-D-glucosamine 1-phosphate [cytoplasm] + 8 D-mannose [endoplasmic reticulum] + KLMA 80122 misfolding [cytoplasm] | several | - | - | -
KLMA_80122_GPI_G6_OG_M1_M8_GNG_M3GNA4G2S2_GOG_G2_mature_Direct vacuol transit pathway_Apl6p_Aps3p_Apm3p_Apl5p_Vam3p_Clc1p_Chc1p_Arf1p_Swa2p_Vps1p | 4 H2O [cytoplasm] + 4 GTP [cytoplasm] + KLMA 80122 GPI G6 OG M1 M8 GNG M3GNA4G2S2 GOG G2 mature[Golgi] [Golgi] -> 4 H+ [cytoplasm] + 4 phosphate [cytoplasm] + 4 GDP [cytoplasm] + KLMA_80122_folding [vacuolar membrane] | several | - | - | -
r_1318_7_complex_formation | KLMA_80122_folding [vacuolar membrane] -> r 1318 7 complex [cytoplasm] | several | - | - | -
r_1319_7_fwd_complex_formation | KLMA_80122_folding [vacuolar membrane] -> r 1319 7 fwd complex [cytoplasm] | several | - | - | -
r_1319_7_rvs_complex_formation | KLMA_80122_folding [vacuolar membrane] -> r 1319 7 rvs complex [cytoplasm] | several | - | - | -
r_1327_7_complex_formation | KLMA_80122_folding [vacuolar membrane] -> r 1327 7 complex [cytoplasm] | several | - | - | -
r_1330_7_complex_formation | KLMA_80122_folding [vacuolar membrane] -> r 1330 7 complex [cytoplasm] | several | - | - | -
r_1342_7_complex_formation | KLMA_80122_folding [vacuolar membrane] -> r 1342 7 complex [cytoplasm] | several | - | - | -
r_1354_7_complex_formation | KLMA_80122_folding [vacuolar membrane] -> r 1354 7 complex [cytoplasm] | several | - | - | -
r_1356_5_complex_formation | KLMA_80122_folding [vacuolar membrane] -> r 1356 5 complex [cytoplasm] | several | - | - | -
r_1357_8_complex_formation | KLMA_80122_folding [vacuolar membrane] -> r 1357 8 complex [cytoplasm] | several | - | - | -
r_1358_3_complex_formation | KLMA_80122_folding [vacuolar membrane] -> r 1358 3 complex [cytoplasm] | several | - | - | -
r_1361_7_complex_formation | KLMA_80122_folding [vacuolar membrane] -> r 1361 7 complex [cytoplasm] | several | - | - | -
r_1362_5_complex_formation | KLMA_80122_folding [vacuolar membrane] -> r 1362 5 complex [cytoplasm] | several | - | - | -
r_1363_8_complex_formation | KLMA_80122_folding [vacuolar membrane] -> r 1363 8 complex [cytoplasm] | several | - | - | -
r_1364_7_complex_formation | KLMA_80122_folding [vacuolar membrane] -> r 1364 7 complex [cytoplasm] | several | - | - | -
r_1365_7_complex_formation | KLMA_80122_folding [vacuolar membrane] -> r 1365 7 complex [cytoplasm] | several | - | - | -
r_1367_8_complex_formation | KLMA_80122_folding [vacuolar membrane] -> r 1367 8 complex [cytoplasm] | several | - | - | -
r_1368_5_complex_formation | KLMA_80122_folding [vacuolar membrane] -> r 1368 5 complex [cytoplasm] | several | - | - | -
r_1369_7_complex_formation | KLMA_80122_folding [vacuolar membrane] -> r 1369 7 complex [cytoplasm] | several | - | - | -
r_1371_7_complex_formation | KLMA_80122_folding [vacuolar membrane] -> r 1371 7 complex [cytoplasm] | several | - | - | -
r_1373_7_complex_formation | KLMA_80122_folding [vacuolar membrane] -> r 1373 7 complex [cytoplasm] | several | - | - | -
r_1374_7_complex_formation | KLMA_80122_folding [vacuolar membrane] -> r 1374 7 complex [cytoplasm] | several | - | - | -
r_1375_7_complex_formation | KLMA_80122_folding [vacuolar membrane] -> r 1375 7 complex [cytoplasm] | several | - | - | -
r_1376_7_complex_formation | KLMA_80122_folding [vacuolar membrane] -> r 1376 7 complex [cytoplasm] | several | - | - | -
r_1377_8_complex_formation | KLMA_80122_folding [vacuolar membrane] -> r 1377 8 complex [cytoplasm] | several | - | - | -
r_1378_8_complex_formation | KLMA_80122_folding [vacuolar membrane] -> r 1378 8 complex [cytoplasm] | several | - | - | -
r_1379_7_complex_formation | KLMA_80122_folding [vacuolar membrane] -> r 1379 7 complex [cytoplasm] | several | - | - | -
r_1401_7_complex_formation | KLMA_80122_folding [vacuolar membrane] -> r 1401 7 complex [cytoplasm] | several | - | - | -
r_1402_7_complex_formation | KLMA_80122_folding [vacuolar membrane] -> r 1402 7 complex [cytoplasm] | several | - | - | -
r_1403_7_complex_formation | KLMA_80122_folding [vacuolar membrane] -> r 1403 7 complex [cytoplasm] | several | - | - | -
r_1559_7_complex_formation | KLMA_80122_folding [vacuolar membrane] -> r 1559 7 complex [cytoplasm] | several | - | - | -
r_1560_7_complex_formation | KLMA_80122_folding [vacuolar membrane] -> r 1560 7 complex [cytoplasm] | several | - | - | -
KLMA_80123 Signal peptidase | H2O [cytoplasm] + KLMA 80123 translocate 3 [cytoplasm] -> KLMA_80123 [endoplasmic reticulum] + KLMA_80123_sp [endoplasmic reticulum] | several | - | - | -
KLMA_80123_ERNG_NG_OSTC_complex ER N-glycosylation | Glucose(3)Mannose(9)GlucoseNAc(2)-PP-dolichol [endoplasmic reticulum] + KLMA_80123 [endoplasmic reticulum] -> dolichyl phosphate[endoplasmic reticulum] + KLMA_80123_G3M9 [endoplasmic reticulum] | several | - | - | -
KLMA_80123_export sp to cytosol | KLMA_80123_sp [endoplasmic reticulum] -> KLMA 80123 sp [cytoplasm] | several | - | - | -
KLMA_80123_M9_Survaliancecplx formation of misfoled protein_Yos9p_Hrd1p_Hrd3p | 8 Ubiquitin for Transfer [cytoplasm] + KLMA_80123_M9_misf_G5 [endoplasmic reticulum] -> 8 Ubiquitin [cytoplasm] + KLMA 80123 M9 misf G6 [cytoplasm] | several | - | - | -

Subsystem: Transport